P3_G8 (Mvgnu/glyclact): Channel-type facilitator
Organism: an organism or community that the file does not name
3 reactions and 6 genes.
The model file names no subsystems; reactions are grouped by the subsystem or pathway that their identifiers have in BiGG, VMH, KEGG or MetaCyc, so a group may be only a fragment of its pathway.

- H+ [extracellular space] + Potassium [cytosol] => H+ [cytosol] + Potassium [extracellular space]. Potassium transport out via proton antiport, encoded by MAJGOJGM_03941 or MAJGOJGM_03944 or MAJGOJGM_03945. Rhea 29467, 29468; MetaNetX MNXR100939.
- Nitrite [cytosol] <=> Nitrite [extracellular space]. Nitrite transport, extracellular, encoded by MAJGOJGM_01674 or MAJGOJGM_03839. Rhea 28983, 28984; MetaNetX MNXR101912.
- Zinc [extracellular space] => Zinc [cytosol]. Cation Diffusion Facilitator (Cdf) Tcdb:2.A.4.2.3, encoded by MAJGOJGM_05093.

Genes: MAJGOJGM_03941, MAJGOJGM_03944, MAJGOJGM_03945, MAJGOJGM_01674, MAJGOJGM_03839, MAJGOJGM_05093